Staphylococcus aureus subsp. aureus Mu3 SEED model (ModelSEED/ProjectNotebooks): Glycerol and Glycerol-3-phosphate Uptake and Utilization
Organism: Staphylococcus aureus subsp. aureus Mu3
6 reactions and 7 genes.

1. ATP:glycerol 3-phosphotransferase (rxn00615), EC 2.7.1.30
   ATP + Glycerol <-> ADP + Glycerol-3-phosphate  (cytosol)
   Genes: peg.1195

2. sn-Glycero-3-phosphoethanolamine glycerophosphohydrolase (rxn01073), EC 3.1.4.2
   H2O + Glycerophosphoethanolamine <-> Glycerol-3-phosphate + Aminoethanol  (cytosol)
   Genes: (peg.206) or (peg.32) or (peg.879) or (peg.1025)

3. sn-Glycerol-3-phosphate:NAD+ 2-oxidoreductase (rxn00611), EC 1.1.1.8
   NAD + Glycerol-3-phosphate <-> NADH + H+ + Glycerone-phosphate  (cytosol)
   Genes: peg.1358

4. sn-Glycerol-3-phosphate:(acceptor) 2-oxidoreductase (rxn00616), EC 1.1.99.5
   FAD + Glycerol-3-phosphate <-> Glycerone-phosphate + FADH2  (cytosol)
   Genes: peg.1196

5. sn-Glycerol-3-phosphate:NADP+ 2-oxidoreductase (rxn00612), EC 1.1.1.94
   NADP + Glycerol-3-phosphate <-> NADPH + H+ + Glycerone-phosphate  (cytosol)
   Genes: peg.1358

6. sn-Glycero-3-phosphocholine glycerophosphohydrolase (rxn00758), EC 3.1.4.2
   H2O + Glycerophosphocholine <-> Glycerol-3-phosphate + Choline  (cytosol)
   Genes: (peg.206) or (peg.32) or (peg.879) or (peg.1025)